A KEGG organism pathway
Organism: Candidatus Hydrogenosomobacter endosymbioticus (Prokaryotes > Bacteria > Alphaproteobacteria > Hydrogenosomobacter)
Derived from the reference map by orthology, which does not show that the pathway is active here.

Reaction sequence 1 (genes listed for only part of it):
1) L-Aspartate => 4-Phospho-L-aspartate. ATP + L-Aspartate <=> ADP + 4-Phospho-L-aspartate (R00480, EC 2.7.2.4). Catalysed by aspartate kinase: HYD_3360.
2) 4-Phospho-L-aspartate => L-Aspartate 4-semialdehyde. L-Aspartate 4-semialdehyde + Orthophosphate + NADP+ <=> 4-Phospho-L-aspartate + NADPH + H+ (R02291, EC 1.2.1.11). Catalysed by aspartate-semialdehyde dehydrogenase: asd (HYD_0670).
3) L-Aspartate 4-semialdehyde => (2S,4S)-4-Hydroxy-2,3,4,5-tetrahydrodipicolinate. L-Aspartate 4-semialdehyde + Pyruvate <=> (2S,4S)-4-Hydroxy-2,3,4,5-tetrahydrodipicolinate + H2O (R10147, EC 4.3.3.7). Catalysed by 4-hydroxy-tetrahydrodipicolinate synthase: dapA (HYD_1080).
4) (2S,4S)-4-Hydroxy-2,3,4,5-tetrahydrodipicolinate => 2,3,4,5-Tetrahydrodipicolinate. 2,3,4,5-Tetrahydrodipicolinate + NAD+ + H2O <=> (2S,4S)-4-Hydroxy-2,3,4,5-tetrahydrodipicolinate + NADH + H+ (R04198, EC 1.17.1.8). Catalysed by 4-hydroxy-tetrahydrodipicolinate reductase: dapB (HYD_1950). Alternatively: 2,3,4,5-Tetrahydrodipicolinate + NADP+ + H2O <=> (2S,4S)-4-Hydroxy-2,3,4,5-tetrahydrodipicolinate + NADPH + H+ (R04199, EC 1.17.1.8). Catalysed by 4-hydroxy-tetrahydrodipicolinate reductase: dapB.
5) 2,3,4,5-Tetrahydrodipicolinate => N-Succinyl-2-L-amino-6-oxoheptanedioate. Succinyl-CoA + 2,3,4,5-Tetrahydrodipicolinate + H2O <=> CoA + N-Succinyl-2-L-amino-6-oxoheptanedioate (R04365, EC 2.3.1.117). Catalysed by 2,3,4,5-tetrahydropyridine-2,6-dicarboxylate N-succinyltransferase: dapD (HYD_5680).
6) N-Succinyl-2-L-amino-6-oxoheptanedioate => N-Succinyl-LL-2,6-diaminoheptanedioate. Reaction R04475. No gene is listed for this step.
7) N-Succinyl-LL-2,6-diaminoheptanedioate => LL-2,6-Diaminoheptanedioate. N-Succinyl-LL-2,6-diaminoheptanedioate + H2O <=> Succinate + LL-2,6-Diaminoheptanedioate (R02734, EC 3.5.1.18). Catalysed by succinyl-diaminopimelate desuccinylase: dapE (HYD_3090).
8) LL-2,6-Diaminoheptanedioate <=> meso-2,6-Diaminoheptanedioate (R02735, EC 5.1.1.7). Catalysed by diaminopimelate epimerase: HYD_7080.
9) meso-2,6-Diaminoheptanedioate => L-Lysine. Reaction R00451. No gene is listed for this step.

Reaction sequence 2 (genes listed for only part of it):
1) D-Fructose 6-phosphate + D-Glyceraldehyde 3-phosphate <=> D-Erythrose 4-phosphate + D-Xylulose 5-phosphate. Reaction R01067. No gene is listed for this step.
2) D-Erythrose 4-phosphate + D-Fructose 6-phosphate <=> Sedoheptulose 7-phosphate + D-Glyceraldehyde 3-phosphate. Sedoheptulose 7-phosphate + D-Glyceraldehyde 3-phosphate <=> D-Erythrose 4-phosphate + D-Fructose 6-phosphate (R08575, EC 2.2.1.2). Catalysed by transaldolase: tal (HYD_0210).
3) Sedoheptulose 7-phosphate + D-Glyceraldehyde 3-phosphate <=> D-Ribose 5-phosphate + D-Xylulose 5-phosphate. Reaction R01641. No gene is listed for this step.
4) D-Xylulose 5-phosphate <=> D-Ribulose 5-phosphate. D-Ribulose 5-phosphate <=> D-Xylulose 5-phosphate (R01529, EC 5.1.3.1). Catalysed by ribulose-phosphate 3-epimerase: HYD_5690.
5) D-Ribulose 5-phosphate <=> D-Ribose 5-phosphate. D-Ribose 5-phosphate <=> D-Ribulose 5-phosphate (R01056, EC 5.3.1.6). Catalysed by ribose 5-phosphate isomerase B: HYD_2310.

Further reactions:
- N-(L-Arginino)succinate => L-Arginine + Fumarate. N-(L-Arginino)succinate <=> Fumarate + L-Arginine (R01086, EC 4.3.2.1). Catalysed by argininosuccinate lyase: argH (HYD_6960).
- Shikimate => Shikimate 3-phosphate. ATP + Shikimate <=> ADP + Shikimate 3-phosphate (R02412, EC 2.7.1.71). Catalysed by shikimate kinase: aroK (HYD_0250).
- Glycerone phosphate <=> D-Glyceraldehyde 3-phosphate. D-Glyceraldehyde 3-phosphate <=> Glycerone phosphate (R01015, EC 5.3.1.1). Catalysed by triosephosphate isomerase (TIM): tpiA (HYD_6660).
- 3-Phosphonooxypyruvate <=> O-Phospho-L-serine. O-Phospho-L-serine + 2-Oxoglutarate <=> 3-Phosphonooxypyruvate + L-Glutamate (R04173, EC 2.6.1.52). Catalysed by phosphoserine aminotransferase: HYD_3000.
- D-Ribose 5-phosphate => 5-Phospho-alpha-D-ribose 1-diphosphate. ATP + D-Ribose 5-phosphate <=> AMP + 5-Phospho-alpha-D-ribose 1-diphosphate (R01049, EC 2.7.6.1). Catalysed by ribose-phosphate pyrophosphokinase: HYD_0180.

Name of this pathway: Biosynthesis of amino acids - Candidatus Hydrogenosomobacter endosymbioticus
KEGG pathway hec01230
Class: Pathway map

This map presents a modular architecture of the biosynthesis pathways of twenty amino acids, which may be viewed as consisting of the core part and its extensions. The core part is the KEGG module for conversion of three-carbon compounds from glyceraldehyde-3P to pyruvate, together with the pathways around serine and glycine. This KEGG module is the most conserved one in the KEGG MODULE database and is found in almost all the completely sequenced genomes. The extensions are the pathways containing the reaction modules RM001, RM033, RM032, and RM002 for biosynthesis of branched-chain amino acids (left) and basic amino acids (bottom), and the pathways for biosynthesis of histidine and aromatic amino acids (top right). It is interesting to note that the so-called essential amino acids that cannot be synthesized in human and other organisms generally appear in these extensions. Furthermore, the bottom extension of basic amino acids appears to be most divergent containing multiple pathways for lysine biosynthesis and multiple gene sets for arginine biosynthesis.

Modules complete in this genome:
- PRPP biosynthesis, ribose-5P => PRPP (M00005)
